Gut microbiome atlas model msp_0334: Cyanoamino acid metabolism
Organism: Erysipelotrichaceae bacterium 5 2 54FAA / [Eubacterium] sp. 3 1 31 (metagenomic species pangenome msp_0334)
7 reactions.
The model file names no subsystems; reactions are grouped by the subsystem or pathway that their identifiers have in BiGG, VMH, KEGG or MetaCyc, so a group may be only a fragment of its pathway.

1. gamma-Amino-gamma-cyanobutanoate aminohydrolase (rxn01377), EC 3.5.5.1
   NH3 + L-Glutamate -> 2 H2O + H+ + 4-Amino-4-cyanobutanoic acid  (cytosol)

2. amygdalin beta-glucosidase (rxn02139), EC 3.2.1.117
   H2O + (R)-Amygdalin -> D-Glucose + (R)-Prunasin  (cytosol)

3. (R)-Prunasin beta-D-glucohydrolase (rxn01860), EC 3.2.1.118
   H2O + (R)-Prunasin -> D-Glucose + Mandelonitrile  (cytosol)

4. alpha-Aminopropiononitrile aminohydrolase (rxn02525), EC 3.5.5.1
   NH3 + Alanine -> 2 H2O + H+ + alpha-Aminopropiononitrile  (cytosol)

5. (5-Glutamyl)-peptide:amino-acid 5-glutamyltransferase (rxn02791), EC 2.3.2.2
   L-Glutamate + L-3-Cyanoalanine <-> H2O + gamma-Glutamyl-beta-cyanoalanine  (cytosol)

6. nitrilase (rxn09519), EC 3.5.5.1
   NH3 + L-Alanine -> 2 H2O + H+ + alpha-Aminopropiononitrile  (cytosol)

7. gamma-Glutamyl-beta-aminopropiononitrile amidohydrolase (rxn14123), EC 2.3.2.2
   L-Glutamate + 3-Aminopropiononitrile <-> H2O + gamma-Glutamyl-3-aminopropiononitrile  (cytosol)